Cardiolipin Biosynthesis CL(14:0(3-OH)/15:0/14:0(3-OH)/15:0) (SMP0670834)

Organism: Escherichia coli (strain ATCC 55124 / KO11)
Category: Metabolite Pathway / Metabolic
Propagated by homology from SMP0631224

Description
Phospholipids are membrane components in E. coli. The major phospholipids of E. coli are phosphatidylethanolamine, phosphatidylglycerol, and cardiolipin. All phospholipids contain sn-glycerol-3-phosphate esterified with fatty acids at the sn-1 and sn-2 positions. The reaction starts from a glycerone phosphate (dihydroxyacetone phosphate) produced in glycolysis. The glycerone phosphate is transformed into an sn-glycerol 3-phosphate (glycerol 3 phosphate) by NADPH-driven glycerol-3-phosphate dehydrogenase. sn-Glycerol 3-phosphate is transformed to a 1-acyl-sn-glycerol 3-phosphate (lysophosphatidic acid). This can be achieved by an sn-glycerol-3-phosphate acyltransferase that interacts either with a long-chain acyl-CoA or with an acyl-[acp]. The 1-acyl-sn-glycerol 3-phosphate is transformed into a 1,2-diacyl-sn-glycerol 3-phosphate (phosphatidic acid) through a 1-acylglycerol-3-phosphate O-acyltransferase. This compound is then converted into a CPD-diacylglycerol through a CTP phosphatidate cytididyltransferase. CPD-diacylglycerol can be transformed either into an L-1-phosphatidylserine or an L-1-phosphatidylglycerol-phosphate through a phosphatidylserine synthase or a phosphatidylglycerophosphate synthase, respectively. The L-1-phosphatidylserine transforms into L-1-phosphatidylethanolamine through a phosphatidylserine decarboxylase. On the other hand, L-1-phosphatidylglycerol-phosphate gets transformed into an L-1-phosphatidyl-glycerol through a phosphatidylglycerophosphatase. These 2 products combine to produce a cardiolipin and an ethanolamine. The L-1 phosphatidyl-glycerol can also interact with cardiolipin synthase resulting in a glycerol and a cardiolipin.